Propanoate metabolism - Xylella fastidiosa subsp. fastidiosa GB514
KEGG pathway xff00640
Organism: Xylella fastidiosa subsp. fastidiosa GB514 (Prokaryotes > Bacteria > other Gammaproteobacteria > Xylella)
Genes are placed on KEGG's reference pathway by orthology. The organism may not use every step.
Class: Metabolism > Carbohydrate metabolism

Reactions:
  2-Methylcitrate => 2-Methyl-trans-aconitate. 2-Methylcitrate <=> 2-Methyl-trans-aconitate + H2O (R11263, EC 4.2.1.117). Catalysed by 2-methylcitrate dehydratase (2-methyl-trans-aconitate forming): XFLM_08000, XFLM_08005.
  2-Methyl-trans-aconitate <=> (Z)-But-2-ene-1,2,3-tricarboxylate (R11264, EC 5.3.3.-). Catalysed by 2-methylaconitate isomerase: XFLM_08010.
  (Z)-But-2-ene-1,2,3-tricarboxylate <=> (2S,3R)-3-Hydroxybutane-1,2,3-tricarboxylate. (2S,3R)-3-Hydroxybutane-1,2,3-tricarboxylate <=> (Z)-But-2-ene-1,2,3-tricarboxylate + H2O (R04425, EC 4.2.1.99). Catalysed by aconitate hydratase 2 / 2-methylisocitrate dehydratase: XFLM_06510; aconitate hydratase A / 2-methylisocitrate dehydratase: XFLM_06495.
  (2S,3R)-3-Hydroxybutane-1,2,3-tricarboxylate <=> Succinate. (2S,3R)-3-Hydroxybutane-1,2,3-tricarboxylate <=> Pyruvate + Succinate (R00409, EC 4.1.3.30). Catalysed by methylisocitrate lyase: prpB (XFLM_07960).
  Propanoyl-CoA <=> Propionyladenylate. Propionyladenylate + CoA <=> AMP + Propanoyl-CoA (R00926, EC 6.2.1.1). Catalysed by acetyl-CoA synthetase: XFLM_00570.
  Propionyladenylate <=> Propanoate. ATP + Propanoate <=> Diphosphate + Propionyladenylate (R01354, EC 6.2.1.1). Catalysed by acetyl-CoA synthetase: XFLM_00570.
  Propenoyl-CoA => Propanoyl-CoA. Propanoyl-CoA + NADP+ <=> Propenoyl-CoA + NADPH + H+ (R00919, EC 1.3.1.-). Catalysed by acrylyl-CoA reductase (NADPH): XFLM_02425.
  Acetyl-CoA => Malonyl-CoA. ATP + Acetyl-CoA + HCO3- <=> ADP + Orthophosphate + Malonyl-CoA (R00742, EC 6.4.1.2). Catalysed by acetyl-CoA carboxylase, biotin carboxylase subunit: XFLM_05425; acetyl-CoA carboxylase carboxyl transferase subunit alpha: XFLM_06115; acetyl-CoA carboxylase carboxyl transferase subunit beta: XFLM_09015; acetyl-CoA carboxylase biotin carboxyl carrier protein: XFLM_05420.
  Succinate <=> Succinyl-CoA. ATP + Succinate + CoA <=> ADP + Orthophosphate + Succinyl-CoA (R00405, EC 6.2.1.5). Catalysed by succinyl-CoA synthetase alpha subunit: XFLM_04140; succinyl-CoA synthetase beta subunit: sucC (XFLM_04135).
